AGORA2 Lactobacillus jensenii 27 2 CHN: Glyoxylate and dicarboxylate metabolism
Organism: Lactobacillus jensenii 27 2 CHN
3 reactions and 4 genes.
Reactions are grouped by the subsystem they have in other AGORA2 strains.

- CO2 + glycolaldehyde → H+ + 3-hydroxypyruvate in the cytoplasm. Glycoaldehyde:CO2 ligase (EC 4.1.1.40), encoded by HMPREF0525_RS01990 or HMPREF0525_RS01995 or WP_006586574.1. MetaNetX MNXR3013.
- glycolate + O2 → glyoxylate + Hydrogen peroxide in the cytoplasm. Glycolate oxidase (EC 1.1.3.15), encoded by HMPREF0525_RS07025. Rhea 25314; KEGG R00475; MetaNetX MNXR100338.
- O2 + (S)-2-Hydroxy acid ⇌ 2-Oxocarboxylate + Hydrogen peroxide in the cytoplasm. (S)-2-Hydroxy-acid:oxygen 2-oxidoreductase, encoded by HMPREF0525_RS07025.